Cardiolipin Biosynthesis CL(13:0/i-16:0/i-20:0/21:0) (SMP0625506)

Organism: Rattus norvegicus
Category: Metabolite Pathway / Metabolic
Propagated by homology from SMP0198214

Summary:
Cardiolipin (CL) is an important component of the inner mitochondrial membrane where it constitutes about 20% of the total lipid composition. It is essential for the optimal function of numerous enzymes that are involved in mitochondrial energy metabolism (Wikipedia). Cardiolipin biosynthesis occurs mainly in the mitochondria, but there also exists an alternative synthesis route for CDP-diacylglycerol that takes place in the endoplasmic reticulum. This second route may supplement this pathway. All membrane-localized enzymes are coloured dark green in the image. First, dihydroxyacetone phosphate (or glycerone phosphate) from glycolysis is used by the cytosolic enzyme glycerol-3-phosphate dehydrogenase [NAD(+)] to synthesize sn-glycerol 3-phosphate. Second, the mitochondrial outer membrane enzyme glycerol-3-phosphate acyltransferase esterifies an acyl-group to the sn-1 position of sn-glycerol 3-phosphate to form 1-acyl-sn-glycerol 3-phosphate (lysophosphatidic acid or LPA). Third, the enzyme 1-acyl-sn-glycerol-3-phosphate acyltransferase converts LPA into phosphatidic acid (PA or 1,2-diacyl-sn-glycerol 3-phosphate) by esterifying an acyl-group to the sn-2 position of the glycerol backbone. PA is then transferred to the inner mitochondrial membrane to continue cardiolipin synthesis. Fourth, magnesium-dependent phosphatidate cytidylyltransferase catalyzes the conversion of PA into CDP-diacylglycerol. Fifth, CDP-diacylglycerol--glycerol-3-phosphate 3-phosphatidyltransferase synthesizes phosphatidylglycerophosphate (PGP). Sixth, phosphatidylglycerophosphatase and protein-tyrosine phosphatase dephosphorylates PGP to form phosphatidylglycerol (PG). Last, cardiolipin synthase catalyzes the synthesis of cardiolipin by transferring a phosphatidyl group from a second CDP-diacylglycerol to PG. It requires a divalent metal cation cofactor.

References:
PMID 15057822, PMID 22673903, PMID 15489334, PMID 15632090